PHAs Metabolism in Pseudoxanthomonas suwonensis J47
Subsystem of EMBL GEMs Pseudoxanthomonas suwonensis J47, a genome-scale metabolic model of Pseudoxanthomonas suwonensis J47. It holds 10 reactions and 1 gene.
The model file names no subsystems; reactions are grouped by the subsystem or pathway that their identifiers have in BiGG, VMH, KEGG or MetaCyc, so a group may be only a fragment of its pathway.

1. 3 Hydroxyacyl ACPCoA Transacylase (3HAACOAT100)
   (R)-3-Hydroxydecanoyl-[acyl-carrier protein] + CoA <=> Acyl carrier protein + (R)-Hydroxydecanoyl-CoA  (cytosol)

2. 3 Hydroxyacyl ACPCoA Transacylase (3HAACOAT120)
   (R)-3-Hydroxydodecanoyl-[acyl-carrier protein] + CoA <=> Acyl carrier protein + (R)-3-Hydroxydodecanoyl-CoA  (cytosol)

3. 3 Hydroxyacyl ACPCoA Transacylase (3HAACOAT140)
   (R)-3-Hydroxytetradecanoyl-[acyl-carrier protein] + CoA <=> Acyl carrier protein + (R)-3-hydroxytetradecanoyl-coa  (cytosol)

4. 3 Hydroxyacyl ACPCoA Transacylase (3HAACOAT60)
   (R)-3-Hydroxyhexanoyl-[acyl-carrier protein] + CoA <=> Acyl carrier protein + (R)-Hydroxyhexanoyl-CoA  (cytosol)

5. 3 Hydroxyacyl ACPCoA Transacylase (3HAACOAT80)
   (R)-3-Hydroxyoctanoyl-[acyl-carrier protein] + CoA <=> Acyl carrier protein + (R)-Hydroxyoctanoyl-CoA  (cytosol)

6. 3R  3 Hydroxyacyl CoANADP oxidoreductase (RHACOAR80), EC 1.1.1.36
   3-Oxooctanoyl-CoA + H+ + NADPH <=> NADP+ + (R)-Hydroxyoctanoyl-CoA  (cytosol)
   Genes: WP_028920361.1

7. 3R  3 Hydroxyacyl CoANADP oxidoreductase (RHACOAR60), EC 1.1.1.36
   3-Oxohexanoyl-CoA + H+ + NADPH <=> NADP+ + (R)-Hydroxyhexanoyl-CoA  (cytosol)
   Genes: WP_028920361.1

8. 3R  3 Hydroxyacyl CoANADP oxidoreductase (RHACOAR140), EC 1.1.1.36
   3-Oxotetradecanoyl-CoA + H+ + NADPH <=> NADP+ + (R)-3-hydroxytetradecanoyl-coa  (cytosol)
   Genes: WP_028920361.1

9. R  Hydroxyacyl CoANADP oxidoreductase (RHACOAR120)
   3-Oxododecanoyl-CoA + H+ + NADPH <=> NADP+ + (R)-3-Hydroxydodecanoyl-CoA  (cytosol)
   Genes: WP_028920361.1

10. 3R  3 Hydroxyacyl CoANADP oxidoreductase (RHACOAR100), EC 1.1.1.36
   3-Oxodecanoyl-CoA + H+ + NADPH <=> NADP+ + (R)-Hydroxydecanoyl-CoA  (cytosol)
   Genes: WP_028920361.1